One subsystem of Model Exported from COBRA Toolbox (emilpaulitz/PCM), a genome-scale metabolic model of an organism or community that the file does not name: 13 reactions and 6 genes.

1. AGN dehydratase, EC 4.2.1.91
   H+, proton + Arogenate => H2O, water + CO2, carbon dioxide + Phenylalanine  (chloroplast)
   Genes: ATAre_1_1G17100

2. AGN dehydratase, EC 4.2.1.91
   H+, proton + Arogenate => H2O, water + CO2, carbon dioxide + Phenylalanine  (chloroplast)
   Genes: ATAre_1_2G26540

3. AGN dehydratase, EC 4.2.1.91
   H+, proton + Arogenate => H2O, water + CO2, carbon dioxide + Phenylalanine  (chloroplast)
   Genes: ATAre_1_3G16780

4. AGN dehydratase, EC 4.2.1.91
   H+, proton + Arogenate => H2O, water + CO2, carbon dioxide + Phenylalanine  (chloroplast)
   Genes: ATAre_1_5G29190

5. L-arogenate hydro-lyase (decarboxylating; L-phenylalanine-forming)
   H+, proton + Arogenate => H2O, water + CO2, carbon dioxide + Phenylalanine  (chloroplast)
   Genes: ATAre_1_1G17100
   Note: Evidence and GPR from Uniprot or BRENDA

6. L-arogenate hydro-lyase (decarboxylating; L-phenylalanine-forming)
   H+, proton + Arogenate => H2O, water + CO2, carbon dioxide + Phenylalanine  (chloroplast)
   Genes: ATAre_1_2G26540
   Note: Evidence and GPR from Uniprot or BRENDA

7. L-arogenate hydro-lyase (decarboxylating; L-phenylalanine-forming)
   H+, proton + Arogenate => H2O, water + CO2, carbon dioxide + Phenylalanine  (chloroplast)
   Genes: ATAre_1_3G16780
   Note: Evidence and GPR from Uniprot or BRENDA

8. Chorismate pyruvatemutase, EC 5.4.99.5
   Chorismate => Prephenate  (chloroplast)
   Genes: ATAre_1_3G38150

9. Chorismate pyruvatemutase (reversible), EC 5.4.99.5
   Prephenate => Chorismate  (chloroplast)
   Genes: ATAre_1_3G38150

10. L-arogenate:2-oxoglutarate aminotransferase (reversible)
   Aspartate + Prephenate => Oxaloacetate + Arogenate  (chloroplast)
   Genes: ATAre_1_2G21560
   Note: Imported from aragem model, gpr from Uniprot

11. L-arogenate:2-oxoglutarate aminotransferase
   Oxaloacetate + Arogenate => Aspartate + Prephenate  (chloroplast)
   Genes: ATAre_1_2G21560
   Note: Imported from aragem model, gpr from Uniprot

12. L-arogenate:2-oxoglutarate aminotransferase (reversible), EC 2.6.1.79
   Glutamate + Prephenate => alpha-Ketoglutarate, 2-Oxoglutarate + Arogenate  (chloroplast)
   Genes: ATAre_1_2G21560

13. L-arogenate:2-oxoglutarate aminotransferase, EC 2.6.1.79
   alpha-Ketoglutarate, 2-Oxoglutarate + Arogenate => Glutamate + Prephenate  (chloroplast)
   Genes: ATAre_1_2G21560

Genes: ATAre_1_1G17100, ATAre_1_2G26540, ATAre_1_3G16780, ATAre_1_5G29190, ATAre_1_3G38150, ATAre_1_2G21560

Subsystem: MetaCyc:L-phenylalanine biosynthesis II